Path2Models BMID000000140244: Chloroalkane and chloroalkene degradation
Organism: Rhodobacter sphaeroides (strain KD131 / KCTC 12085)
9 reactions and 17 genes.
The model assigns no subsystems; reactions are grouped by the KEGG pathway of their KEGG reaction, so a group may be only a fragment of its pathway. Arrows are two-way because the pipeline did not curate directions.

1. Chloroacetic acid halidohydrolase, EC 3.8.1.10, 3.8.1.2, 3.8.1.3, 3.8.1.9
   H(+) + glycolate + Cl(-) <=> chloroacetate + H2O  (intracellular)
   Genes: RSKD131_1973

2. Chloroacetaldehyde:NAD+ oxidoreductase, EC 1.2.1.-, 1.2.1.3
   2 H(+) + NADH(2-) + chloroacetate <=> chloroacetaldehyde + H2O + NAD(+)  (intracellular)
   Genes: RSKD131_0683 or RSKD131_2692 or RSKD131_2898 or RSKD131_3975

3. trans-3-Chloro-2-propene-1-ol:NAD+ oxidoreductase, EC 1.1.1.1
   H(+) + NADH(2-) + trans-3-Chloroallyl aldehyde <=> 3-chloroprop-2-en-1-ol + NAD(+)  (intracellular)
   Genes: RSKD131_0130 or RSKD131_0888 or RSKD131_1169

4. cis-3-chloro-2-propene-1-ol:NAD+ oxidoreductase, EC 1.1.1.1
   H(+) + NADH(2-) + cis-3-Chloroallyl aldehyde <=> cis-3-chloroprop-2-en-1-ol + NAD(+)  (intracellular)
   Genes: RSKD131_0130 or RSKD131_0888 or RSKD131_1169

5. toluene dioxygenase, EC 1.14.12.11
   4 H(+) + 3 Cl(-) + glyoxylate + NAD(+) <=> H(+) + NADH(2-) + trichloroethene + H2O + dioxygen  (intracellular)
   Genes: RSKD131_2272

6. toluene dioxygenase, EC 1.14.12.11
   5 H(+) + 2 formate + 3 Cl(-) + NAD(+) <=> H(+) + NADH(2-) + trichloroethene + 2 H2O + dioxygen  (intracellular)
   Genes: RSKD131_2272

7. reduced ferredoxin:acetylene oxidoreductase (ATP-hydrolysing), EC 1.18.6.1
   2 H(+) + reduced ferredoxin + H2O + ATP + acetylene <=> oxidized ferredoxin + ADP + phosphate + ethene  (intracellular)
   Genes: RSKD131_1863 or RSKD131_1874 or RSKD131_1875 or RSKD131_1876 or RSKD131_3889 or RSKD131_3890 or RSKD131_3891 or RSKD131_3892

8. R05237, EC 1.2.1.3
   H2O + trans-3-Chloroallyl aldehyde <=> 2 H(+) + 3-chloroacrylate  (intracellular)
   Genes: RSKD131_0683 or RSKD131_2692 or RSKD131_2898 or RSKD131_3975

9. R05238, EC 1.2.1.3
   H2O + cis-3-Chloroallyl aldehyde <=> 2 H(+) + cis-3-Chloroacrylic acid  (intracellular)
   Genes: RSKD131_0683 or RSKD131_2692 or RSKD131_2898 or RSKD131_3975